Purine metabolism in Staphylococcus aureus Bmb9393
Subsystem of 1321369.3 (emmamglass/PATHGENN), a genome-scale metabolic model of Staphylococcus aureus Bmb9393. It holds 80 reactions and 76 genes.
The model file names no subsystems; reactions are grouped by the subsystem or pathway that their identifiers have in BiGG, VMH, KEGG or MetaCyc, so a group may be only a fragment of its pathway.
Gene identifiers with a prefix, such as smus:C7J88_06165, appear to be sequence matches in KEGG and can belong to other species.

1. 2',3'-Cyclic GMP 3'-nucleotidohydrolase (rxn19339_c), EC 3.1.4.16
   2',3'-Cyclic GMP + H2O ⇌ Gp + H+  (cytosol)
   Genes: smus:C7J88_06165 or suk:SAA6008_00123 or skl:C7J89_10895

2. 3'-nucleotidase (GMP) (rxn17765_c), EC 3.1.3.6
   H2O + Gp → Guanosine + Phosphate  (cytosol)
   Genes: smus:C7J88_06165 or suk:SAA6008_00123 or skl:C7J89_10895

3. 5'-AMP nucleotidase (rxn30908_c), EC 3.1.3.5
   GMP + H2O ⇌ Phosphate + Guanosine  (cytosol)
   Genes: smus:C7J88_06165 or chry:CEY12_02505 or sdp:NCTC12225_02140

4. Guanosine ribohydrolase (rxn15229_c), EC 3.2.2.1
   H2O + Guanosine ⇌ Guanine + beta-D-Ribofuranose  (cytosol)
   Genes: sje:AAV35_000745 or sau:SA2078

5. Diphosphate 5-Phospho-Alpha-D-Ribosyltransferase (rxn32386_c), EC 2.4.2.22, 2.4.2.7, 2.4.2.8
   PRPP + Guanine → PPi + H+ + GMP  (cytosol)
   Genes: esg:EsVE80_15250 or syf:Synpcc7942_2454 or sau:SA0468 or sau:SA0373 or sau:SA1461

6. Guanylate Kinase (rxn32176_c), EC 2.7.4.8
   ATP + H+ + GMP ⇌ ADP + GDP  (cytosol)
   Genes: sam:MW1092

7. Inosine-5'-Phosphate:Nadp+ Oxidoreductase (Aminating) (rxn00837_c), EC 1.6.6.8, 1.7.1.7
   NADPH + 2 H+ + GMP → NADP + NH3 + IMP  (cytosol)
   Genes: sac:SACOL1371

8. 5'-AMP nucleotidase (rxn30907_c), EC 3.1.3.5, 3.1.3.99
   IMP + H2O ⇌ Inosine + Phosphate  (cytosol)
   Genes: smus:C7J88_06165 or chry:CEY12_02505 or sdp:NCTC12225_02140

9. Inosinase (rxn37600_c), EC 3.2.2.1, 3.2.2.2
   H2O + Inosine ⇌ HYXN + beta-D-Ribofuranose  (cytosol)
   Genes: sje:AAV35_000745 or sau:SA2078

10. Inosine:Phosphate Alpha-D-Ribosyltransferase (rxn01358_c), EC 2.4.2.1, 2.4.2.15
   HYXN + Ribose 1-phosphate → Phosphate + Inosine  (cytosol)
   Genes: sau:SA1940 or saur:SABB_01705

11. Deoxyinosine:orthophosphate ribosyltransferase (rxn01985_c), EC 2.4.2.1, 2.4.2.4
   HYXN + deoxyribose-1-phosphate → Deoxyinosine + Phosphate  (cytosol)
   Genes: sau:SA1940 or saur:SABB_01705

12. Hypoxanthine Phosphoribosyltransferase (rxn32969_c), EC 2.4.2.8
   PRPP + HYXN → PPi + H+ + IMP  (cytosol)
   Genes: sau:SA0468

13. IMP dehydrogenase (rxn27944_c), EC 1.1.1.205
   H2O + NAD + IMP ⇌ NADH + H+ + XMP  (cytosol)
   Genes: sau:SA0375 or bzg:C4H11_10405

14. Xanthosine 5'-Phosphate Phosphohydrolase (rxn33762_c), EC 3.1.3.5
   XMP + H2O → Xanthosine + Phosphate  (cytosol)
   Genes: smus:C7J88_06165 or chry:CEY12_02505 or sdp:NCTC12225_02140

15. RXN0-363 (rxn32246_c), EC 3.2.2.1, 3.2.2.8
   H2O + Xanthosine ⇌ D-Ribose + XAN  (cytosol)
   Genes: sje:AAV35_000745 or sau:SA2078

16. Xmp:Pyrophosphate Phosphoribosyltransferase (rxn33365_c), EC 2.4.2.22, 2.4.2.8
   PRPP + XAN → PPi + H+ + XMP  (cytosol)
   Genes: esg:EsVE80_15250 or sau:SA0468 or sau:SA0373

17. Gmp Synthetase (rxn27919_c), EC 6.3.4.1, 6.3.5.2
   ATP + NH3 + XMP → PPi + AMP + 3 H+ + GMP  (cytosol)
   Genes: sac:SACOL0461 or cpau:EHF44_13365 or lsz:JCM16776_0247

18. GMP synthase (rxn38134_c), EC 6.3.5.2
   H2O + ATP + L-Glutamine + XMP → PPi + AMP + L-Glutamate + 3 H+ + GMP  (cytosol)
   Genes: sac:SACOL0461 or cpau:EHF44_13365 or lsz:JCM16776_0247

19. Xanthosine:Orthophosphate Ribosyltransferase (rxn33382_c), EC 2.4.2.-, 2.4.2.1
   XAN + Ribose 1-phosphate → Phosphate + Xanthosine  (cytosol)
   Genes: sau:SA1940 or saur:SABB_01705

20. ADENYLOSUCCINATE-SYNTHASE-RXN (rxn27686_c), EC 6.3.4.4
   GTP + L-Aspartate + IMP → Phosphate + GDP + 2 H+ + Adenylosuccinate  (cytosol)
   Genes: sau:SA0016

21. 6-N-(1,2-dicarboxyethyl)AMP AMP-lyase (rxn27708_c), EC 4.3.2.2
   Adenylosuccinate ⇌ AMP + Fumarate  (cytosol)
   Genes: sau:SA1724

22. 6-N-(1,2-Dicarboxyethyl)Amp Amp-Lyase (rxn35698_c), EC 4.3.2.2
   SAICAR ⇌ Fumarate + AICAR  (cytosol)
   Genes: sau:SA1724

23. 10-Formyltetrahydrofolate:5'-phosphoribosyl-5-amino-4- (rxn27692_c), EC 2.1.2.3
   10-Formyltetrahydrofolate + AICAR ⇌ FAICAR + Tetrahydrofolate  (cytosol)
   Genes: sam:MW0956

24. Phosphoribosylglycinamide Formyltransferase (rxn32750_c), EC 2.1.2.2
   10-Formyltetrahydrofolate + GAR ⇌ H+ + Tetrahydrofolate + N-Formyl-GAR  (cytosol)
   Genes: sac:SACOL1081

25. Phosphoribosylformylglycinamidine Synthase (rxn32174_c), EC 6.3.5.3
   N-Formyl-GAR + H2O + ATP + L-Glutamine → ADP + Phosphate + L-Glutamate + H+ + 5'-Phosphoribosylformylglycinamidine  (cytosol)
   Genes: taci:TDSAC_1210 or tnr:Thena_1233

26. Phosphoribosylformylglycinamidine Cyclo-Ligase (rxn32851_c), EC 6.3.3.1
   5'-Phosphoribosylformylglycinamidine + ATP ⇌ ADP + Phosphate + H+ + AIR  (cytosol)
   Genes: sac:SACOL1080

27. 5-Amino-1-(5-Phospho-D-Ribosyl)Imidazole:Carbon-Dioxide Ligase (Adp-Forming) (rxn05114_c), EC 6.3.4.18
   AIR + ATP + H2CO3 → 5-phosphoribosyl-5-carboxyaminoimidazole + ADP + Phosphate + 2 H+  (cytosol)
   Genes: sac:SACOL1074

28. IMP 1,2-hydrolase (decyclizing) (rxn30710_c), EC 2.1.2.3, 3.5.4.10
   FAICAR → H2O + IMP  (cytosol)
   Genes: sam:MW0956

29. N-Ribosyladenine Ribohydrolase (rxn37586_c), EC 3.2.2.1, 3.2.2.7
   H2O + Adenosine ⇌ Adenine + beta-D-Ribofuranose  (cytosol)
   Genes: sje:AAV35_000745 or sau:SA2078

30. ADENPRIBOSYLTRAN-RXN (rxn38024_c), EC 2.4.2.7, 2.4.2.8
   PRPP + Adenine → PPi + AMP + H+  (cytosol)
   Genes: syf:Synpcc7942_2454 or sau:SA0468 or sau:SA1461

31. Purine Nucleoside Phosphorylase (rxn30188_c), EC 2.4.2.1
   Phosphate + Adenosine ⇌ Adenine + Ribose 1-phosphate  (cytosol)
   Genes: sau:SA1940 or saur:SABB_01705

32. Deoxyadenosine:orthophosphate ribosyltransferase (rxn01859_c), EC 2.4.2.1
   Adenine + deoxyribose-1-phosphate → Phosphate + Deoxyadenosine  (cytosol)
   Genes: sau:SA1940 or saur:SABB_01705

33. ATP:deoxyadenosine 5'-phosphotransferase (rxn01508_c), EC 2.7.1.76
   ATP + Deoxyadenosine ⇌ ADP + H+ + dAMP  (cytosol)
   Genes: sac:SACOL0603

34. 2'-Deoxyadenosine 5'-monophosphate phosphohydrolase (rxn33474_c), EC 3.1.3.5
   dAMP + H2O → Deoxyadenosine + Phosphate  (cytosol)
   Genes: smus:C7J88_06165 or msq:BKP64_14525 or chry:CEY12_02505 or sdp:NCTC12225_02140

35. Atp:Damp Phosphotransferase (rxn32473_c), EC 2.7.4.11, 2.7.4.3
   ATP + H+ + dAMP ⇌ ADP + dADP  (cytosol)
   Genes: sau:SA2027

36. 2'-Deoxyadenosine 5'-diphosphate:oxidized-thioredoxin (rxn30428_c), EC 1.17.4.1
   ADP + trdrd ⇌ dADP + H2O + trdox  (cytosol)
   Genes: sau:SA0687 or pzi:CWO85_01355 or sam:MW0693

37. Dadp Phosphotransferase (rxn31847_c), EC 2.7.4.6
   ATP + dADP ⇌ dATP + ADP  (cytosol)
   Genes: sau:SA1301

38. dATP:pyruvate 2-O-phosphotransferase (rxn35439_c), EC 2.7.1.40
   Phosphoenolpyruvate + H+ + dADP ⇌ Pyruvate + dATP  (cytosol)
   Genes: sau:SA1520

39. GTP:pyruvate 2-O-phosphotransferase (rxn35442_c), EC 2.7.1.40
   GDP + Phosphoenolpyruvate + H+ ⇌ Pyruvate + GTP  (cytosol)
   Genes: sau:SA1520

40. dATP:pyruvate O2-phosphotransferase (rxn35430_c), EC 2.7.1.40
   Phosphoenolpyruvate + H+ + dGDP ⇌ Pyruvate + dGTP  (cytosol)
   Genes: sau:SA1520

41. 2'-Deoxyguanosine 5'-triphosphate diphosphohydrolase (rxn32974_c), EC 3.6.1.-, 3.6.1.19
   dGTP + H2O → PPi + 2 H+ + dGMP  (cytosol)
   Genes: sala:ESZ53_13140 or sam:MW1034

42. 2'-Deoxyguanosine 5'-monophosphate phosphohydrolase (rxn32378_c), EC 3.1.3.5
   dGMP + H2O → Deoxyguanosine + Phosphate  (cytosol)
   Genes: smus:C7J88_06165 or msq:BKP64_14525 or chry:CEY12_02505 or sdp:NCTC12225_02140

43. ATP:deoxyguanosine 5'-phosphotransferase (rxn01444_c), EC 2.7.1.113
   ATP + Deoxyguanosine ⇌ ADP + H+ + dGMP  (cytosol)
   Genes: sam:MW0512

44. Dgmp Phosphotransferase (rxn32939_c), EC 2.7.4.12, 2.7.4.8
   ATP + H+ + dGMP ⇌ ADP + dGDP  (cytosol)
   Genes: sam:MW1092

45. 2'-Deoxyguanosine 5'-diphosphate:oxidized-thioredoxin (rxn30429_c), EC 1.17.4.1
   GDP + trdrd ⇌ dGDP + H2O + trdox  (cytosol)
   Genes: sau:SA0687 or pzi:CWO85_01355 or sam:MW0693

46. Dgdp Phosphotransferase (rxn33383_c), EC 2.7.4.6
   ATP + dGDP ⇌ ADP + dGTP  (cytosol)
   Genes: sau:SA1301

47. Purine Nucleoside Phosphorylase (rxn30189_c), EC 2.4.2.1, 2.4.2.15
   Guanine + Ribose 1-phosphate → Phosphate + Guanosine  (cytosol)
   Genes: sau:SA1940 or saur:SABB_01705

48. Deoxyguanosine:orthophosphate ribosyltransferase (rxn01446_c), EC 2.4.2.1, 2.4.2.4
   deoxyribose-1-phosphate + Guanine → Phosphate + Deoxyguanosine  (cytosol)
   Genes: sau:SA1940 or saur:SABB_01705

49. 2',3'-Cyclic AMP 3'-nucleotidohydrolase (rxn19338_c), EC 3.1.4.16
   2',3'-Cyclic AMP + H2O ⇌ 3'-AMP + H+  (cytosol)
   Genes: smus:C7J88_06165 or suk:SAA6008_00123 or skl:C7J89_10895

50. 3'-Adenosine monophosphate phosphohydrolase (rxn17763_c), EC 3.1.3.6
   H2O + 3'-AMP → Phosphate + Adenosine  (cytosol)
   Genes: smus:C7J88_06165 or suk:SAA6008_00123 or skl:C7J89_10895

51. ADENOSINE-KINASE-RXN (rxn38020_c), EC 2.7.1.20, 2.7.1.74
   ATP + Adenosine → ADP + AMP + H+  (cytosol)
   Genes: sac:SACOL0603

52. 5'-Nucleotidase (rxn31973_c), EC 3.1.3.5
   AMP + H2O → Adenosine + Phosphate  (cytosol)
   Genes: smus:C7J88_06165 or chry:CEY12_02505 or sdp:NCTC12225_02140

53. Adenylate Cyclase, Nucleus (rxn35429_c), EC 4.6.1.1
   ATP → cAMP + PPi + H+  (cytosol)
   Genes: bof:FQV39_14725 or arp:NIES39_E02730 or lfs:HFV01_24045 or len:LEP3755_10520 or aba:Acid345_2395 or ter:Tery_3412 or apm:HIMB5_00008340

54. Adenosine 3',5'-Phosphate 5'-Nucleotidohydrolase, Nucleus (rxn35432_c), EC 3.1.4.17, 3.1.4.53
   H2O + cAMP → AMP + H+  (cytosol)
   Genes: ccoh:SAMEA4530647_0482 or pfk:PFAS1_08670

55. Guanylate Cyclase, Nucleus (rxn35443_c), EC 4.6.1.1, 4.6.1.2
   GTP → cGMP + PPi + H+  (cytosol)
   Genes: bof:FQV39_14725 or arp:NIES39_E02730 or lfs:HFV01_24045 or len:LEP3755_10520 or aba:Acid345_2395 or ter:Tery_3412 or apm:HIMB5_00008340

56. APS:ATP adenylyltransferase (rxn35431_c), EC 2.7.7.53
   APS + ATP → Sulfate + AppppA + H+  (cytosol)
   Genes: mmal:CKJ54_13250

57. ADP:ATP adenylyltransferase (rxn35428_c), EC 2.7.7.53
   ATP + ADP → Phosphate + H+ + AppppA  (cytosol)
   Genes: mmal:CKJ54_13250

58. Sulfate Adenylyltransferase (rxn33490_c), EC 2.7.7.4
   PPi + APS → ATP + Sulfate  (cytosol)
   Genes: pcay:FRD00_13355 or pmob:HG718_01310 or bju:BJ6T_83700 or gur:Gura_3828 or aoz:HUE56_19560 or rpd:RPD_1153 or aeh:Mlg_1260

59. Adenylylsulfate Kinase (rxn27688_c), EC 2.7.1.25
   ATP + APS ⇌ 3-phosphoadenylylsulfate + ADP + H+  (cytosol)
   Genes: pcay:FRD00_13355 or pmob:HG718_01310 or bju:BJ6T_83700 or gur:Gura_3828 or aoz:HUE56_19560 or rpd:RPD_1153

60. 3.6.4.9-RXN (rxn38233_c), EC 3.6.1.15, 3.6.1.3, 3.6.1.5
   H2O + ATP → ADP + Phosphate + H+  (cytosol)
   Genes: aaxa:NCTC10138_00241 or mmh:Mmah_1006 or gsa:FOC50_02905 or ccb:Clocel_1523 or suk:SAA6008_02596 or abra:BN85309200

61. Urate,Nadh:Oxygen Oxidoreductase (5-Hydroxyisourate Forming) (rxn16356_c), EC 1.14.13.113
   Urate + NADH + O2 + H+ → 5-Hydroxyisourate + H2O + NAD  (cytosol)
   Genes: kgy:EHF36_08190 or rst:ATY39_11355

62. Adenylokinase (rxn27685_c), EC 2.7.4.3
   ATP + AMP + H+ ⇌ 2 ADP  (cytosol)
   Genes: sau:SA2027

63. Adp-Ribose Pyrophosphatase (rxn28560_c), EC 3.6.1.-, 3.6.1.13, 3.6.1.21
   ADPribose + H2O → ribose-5-phosphate + AMP + 2 H+  (cytosol)
   Genes: sam:MW1453

64. XTP pyrophosphohydrolase (rxn01962_c), EC 3.6.1.-, 3.6.1.19, 3.6.1.66
   XTP + H2O → PPi + 2 H+ + XMP  (cytosol)
   Genes: sala:ESZ53_13140 or sam:MW1034

65. GTP diphosphohydrolase (diphosphate-forming) (rxn33568_c), EC 3.6.1.19, 3.6.1.8
   H2O + GTP → PPi + 2 H+ + GMP  (cytosol)
   Genes: sala:ESZ53_13140 or sam:MW1034

66. ATP:carbamate phosphotransferase (rxn37674_c), EC 2.7.2.2
   ADP + 2 H+ + Carbamoylphosphate → ATP + CO2 + NH3  (cytosol)
   Genes: sah:SaurJH1_1253 or sut:SAT0131_02898

67. 1-(5'-Phosphoribosyl)-5-Amino-4-Imidazolecarboxamide:Pyrophosphate Phosphoribosyltransferase (rxn03039_c), EC 2.4.2.7
   5-Amino-4-imidazolecarboxyamide + PRPP → AICAR + PPi + H+  (cytosol)
   Genes: syf:Synpcc7942_2454 or sau:SA1461

68. ATP:IDP phosphotransferase (rxn33573_c), EC 2.7.4.6
   IDP + ATP ⇌ ADP + ITP  (cytosol)
   Genes: sau:SA1301

69. Inosine 5'-triphosphate pyrophosphohydrolase (rxn32148_c), EC 3.6.1.-, 3.6.1.19, 3.6.1.8
   ITP + H2O → PPi + 2 H+ + IMP  (cytosol)
   Genes: sala:ESZ53_13140 or sam:MW1034

70. ATP:ADP phosphatransferase (rxn14393_c)
   →
   Genes: sau:SA1301 Closed in the default model.

71. Gdp Phosphotransferase (rxn33024_c), EC 2.7.4.6
   ATP + GDP ⇌ ADP + GTP  (cytosol)
   Genes: sau:SA1301

72. Atp:Didp Phosphotransferase (rxn02517_c), EC 2.7.4.6
   dIDP + ATP ⇌ dITP + ADP  (cytosol)
   Genes: sau:SA1301

73. 2'-Deoxyinosine-5'-triphosphate pyrophosphohydrolase (rxn02518_c), EC 3.6.1.-, 3.6.1.19
   dITP + H2O → dIMP + PPi + 2 H+  (cytosol)
   Genes: sala:ESZ53_13140 or sam:MW1034

74. 5-carboxyamino-1-(5-phospho-D-ribosyl)imidazole carboxymutase (rxn05115_c), EC 5.4.99.18
   5'-Phosphoribosyl-4-carboxy-5-aminoimidazole → H+ + 5-phosphoribosyl-5-carboxyaminoimidazole  (cytosol)
   Genes: sau:SA0916

75. Gtp Diphosphokinase (rxn33193_c), EC 2.7.6.5
   ATP + GTP ⇌ AMP + 2 H+ + Guanosine 5'-triphosphate,3'-diphosphate  (cytosol)
   Genes: sau:SA0864 or saur:SABB_03342 or sau:SA2297

76. Guanosine-5'-Triphosphate,3'-Diphosphate Pyrophosphatase (rxn33412_c), EC 3.6.1.11, 3.6.1.40
   Guanosine 5'-triphosphate,3'-diphosphate + H2O → Guanosine 3',5'-bis(diphosphate) + Phosphate + H+  (cytosol)
   Genes: tav:G4V39_10830

77. Guanosine-3',5'-bis(diphosphate) 3'-pyrophosphohydrolase (rxn33062_c), EC 3.1.7.2
   H2O + Guanosine 3',5'-bis(diphosphate) → PPi + GDP  (cytosol)
   Genes: saur:SABB_03342

78. Glutamine Ribosylpyrophosphate 5-Phosphate Amidotransferase (rxn28100_c), EC 2.4.2.14
   H2O + L-Glutamine + PRPP → PPi + L-Glutamate + H+ + 5-Phosphoribosylamine  (cytosol)
   Genes: sam:MW0953

79. Phosphoribosylglycinamide Synthetase (rxn27916_c), EC 6.3.4.13
   5-Phosphoribosylamine + ATP + Glycine → GAR + ADP + Phosphate + H+  (cytosol)
   Genes: sax:USA300HOU_1018

80. Phosphoribosylaminoimidazole-Succinocarboxamide Synthetase (rxn37546_c), EC 6.3.2.6
   ATP + L-Aspartate + 5'-Phosphoribosyl-4-carboxy-5-aminoimidazole → ADP + Phosphate + 2 H+ + SAICAR  (cytosol)
   Genes: sau:SA0918